Pyruvate metabolism - Borreliella garinii SZ
KEGG pathway bgs00620
Organism: Borreliella garinii SZ (Prokaryotes > Bacteria > Spirochaetota > Borreliella)
Projected from a reference pathway through KEGG orthologs, so not all of it need apply to this organism.
Class: Metabolism > Carbohydrate metabolism

## Phosphate acetyltransferase-acetate kinase pathway, acetyl-CoA => acetate (module M00579, complete in this genome)
1. Acetyl-CoA <=> Acetyl phosphate. Acetyl-CoA + Orthophosphate <=> CoA + Acetyl phosphate (R00230, EC 2.3.1.8). Catalysed by phosphate acetyltransferase: X921_01330.
2. Acetyl phosphate <=> Acetate. ATP + Acetate <=> ADP + Acetyl phosphate (R00315, EC 2.7.2.1). Catalysed by acetate kinase: X921_01140.

## Further reactions
* Phosphoenolpyruvate => Pyruvate. ATP + Pyruvate <=> ADP + Phosphoenolpyruvate (R00200, EC 2.7.1.40). Catalysed by pyruvate kinase: X921_02575.
* Acetyl-CoA => Acetoacetyl-CoA. 2 Acetyl-CoA <=> CoA + Acetoacetyl-CoA (R00238, EC 2.3.1.9). Catalysed by acetyl-CoA C-acetyltransferase: X921_03775.
* Phosphoenolpyruvate => Pyruvate. Nucleoside triphosphate + Pyruvate <=> NDP + Phosphoenolpyruvate (R02320, EC 2.7.1.40). Catalysed by pyruvate kinase: X921_02575.
* (S)-Lactate <=> Pyruvate. (S)-Lactate + NAD+ <=> Pyruvate + NADH + H+ (R00703, EC 1.1.1.27). Catalysed by L-lactate dehydrogenase: ldh (X921_03885).

## Modules complete in this genome
* Phosphate acetyltransferase-acetate kinase pathway, acetyl-CoA => acetate (M00579)
